Novobiocin biosynthesis - Escherichia coli O145:H28 RM13514 (EHEC)
KEGG pathway ecoo00401
Organism: Escherichia coli O145:H28 RM13514 (EHEC) (Prokaryotes > Bacteria > Enterobacteria > Escherichia)
Projected from a reference pathway through KEGG orthologs, so not all of it need apply to this organism.
Class: Metabolism > Biosynthesis of other secondary metabolites

Reactions
  L-Tyrosine <=> 3-(4-Hydroxyphenyl)pyruvate. L-Tyrosine + 2-Oxoglutarate <=> 3-(4-Hydroxyphenyl)pyruvate + L-Glutamate (R00734, EC 2.6.1.1, 2.6.1.57, 2.6.1.9). Catalysed by aspartate aminotransferase: aspC (ECRM13514_1033); histidinol-phosphate aminotransferase: hisC (ECRM13514_2742); aromatic-amino-acid transaminase: tyrB (ECRM13514_5259).
  Prephenate => 3-(4-Hydroxyphenyl)pyruvate. Prephenate + NAD+ <=> 3-(4-Hydroxyphenyl)pyruvate + CO2 + NADH + H+ (R01728, EC 1.3.1.12). Catalysed by chorismate mutase / prephenate dehydrogenase: tyrA (ECRM13514_3426).
